S85_minglc_871_04-11-2021 (andreas-wagner-uzh/community-assembly-2022): Pyruvate metabolism
Organism: an organism or community that the file does not name
10 reactions.
The model file names no subsystems; reactions are grouped by the subsystem or pathway that their identifiers have in BiGG, VMH, KEGG or MetaCyc, so a group may be only a fragment of its pathway.

1. (R)-Lactaldehyde:NAD+ 2-oxidoreductase
   H2O + NAD + lald-D <=> NADH + H+ + lac-D  (cytosol)

2. LacR
   lac-L <=> lac-D  (cytosol)

3. acetylenedicarboxylate carboxy-lyase
   H2O + 2-Butynedioic acid => CO2 + Pyruvate  (cytosol)

4. Pyruvate:oxygen 2-oxidoreductase (phosphorylating)
   O2 + Phosphate + Pyruvate => CO2 + H2O2 + actp  (cytosol)

5. Pyrophosphate:acetate phosphotransferase
   PPi + Acetate <=> Phosphate + actp  (cytosol)

6. Acetyl-CoA:propanoate CoA-transferase
   Acetyl-CoA + ppa <=> Acetate + Propionyl-CoA  (cytosol)

7. rxn00749
   H2O + Acetaldehyde + Pyrroloquinoline-quinone <=> Acetate + PQQH2  (cytosol)

8. 2-Oxopropanal:NADP+ oxidoreductase
   H2O + NADP + mthgxl => NADPH + Pyruvate + H+  (cytosol)

9. (S)-Lactate acetaldehyde-lyase
   for + Acetaldehyde => lac-L  (cytosol)

10. Pyrophosphate:oxaloacetate carboxy-lyase (transphosphorylating)
   PPi + Oxaloacetate <=> Phosphate + CO2 + Phosphoenolpyruvate  (cytosol)